One subsystem of P1_F2 (Mvgnu/glyclact), a genome-scale metabolic model of an organism or community that the file does not name: 16 reactions and 12 genes.
The model file names no subsystems; reactions are grouped by the subsystem or pathway that their identifiers have in BiGG, VMH, KEGG or MetaCyc, so a group may be only a fragment of its pathway.

- Ampicillin [periplasm] + H+ [periplasm] => Ampicillin [extracellular space] + H+ [cytosol]. Ampicilin  transport out via proton antiport TtgABC system  periplasmexternal, encoded by (HKFHAEKI_02851 and HKFHAEKI_02852 and HKFHAEKI_02853) or (HKFHAEKI_03987 and HKFHAEKI_03988 and HKFHAEKI_03989).
- Chloramphenicol [cytosol] + H+ [periplasm] => Chloramphenicol [extracellular space] + H+ [cytosol]. Chloramphenicol extrusion, encoded by (HKFHAEKI_02851 and HKFHAEKI_02852 and HKFHAEKI_02853) or (HKFHAEKI_03987 and HKFHAEKI_03988 and HKFHAEKI_03989).
- Formaldehyde [cytosol] + H+ [periplasm] => Formaldehyde [extracellular space] + H+ [cytosol]. Formaldehyde extrusion pump, encoded by HKFHAEKI_01233 and HKFHAEKI_04710 and HKFHAEKI_04711.
- Formaldehyde [cytosol] + H+ [periplasm] => Formaldehyde [periplasm] + H+ [cytosol]. Formaldehyde extrusion  pp, encoded by HKFHAEKI_02287.
- H+ [periplasm] + Indole 3 acetate [cytosol] => H+ [cytosol] + Indole 3 acetate [periplasm]. Indole 3 acetic acid export  periplasm, encoded by HKFHAEKI_03345.
- H+ [periplasm] + Indole [cytosol] => H+ [cytosol] + Indole [extracellular space]. Indole transport out via proton antiport  cytosolexternal, encoded by (HKFHAEKI_02851 and HKFHAEKI_02852 and HKFHAEKI_02853) or (HKFHAEKI_03987 and HKFHAEKI_03988 and HKFHAEKI_03989).
- H+ [periplasm] + Indole [periplasm] => H+ [cytosol] + Indole [extracellular space]. Indole transport out via proton antiport  periplasmexternal, encoded by (HKFHAEKI_02851 and HKFHAEKI_02852 and HKFHAEKI_02853) or (HKFHAEKI_03987 and HKFHAEKI_03988 and HKFHAEKI_03989).
- H+ [periplasm] + M-Xylene [cytosol] => H+ [cytosol] + M-Xylene [extracellular space]. M xylene  transport out via proton antiport  cytosolexternal, encoded by (HKFHAEKI_02851 and HKFHAEKI_02852 and HKFHAEKI_02853) or (HKFHAEKI_03987 and HKFHAEKI_03988 and HKFHAEKI_03989).
- H+ [periplasm] + M-Xylene [periplasm] => H+ [cytosol] + M-Xylene [extracellular space]. M xylene transport out via proton antiport  periplasmexternal, encoded by (HKFHAEKI_02851 and HKFHAEKI_02852 and HKFHAEKI_02853) or (HKFHAEKI_03987 and HKFHAEKI_03988 and HKFHAEKI_03989).
- H+ [periplasm] + P-methyltoluene [cytosol] => H+ [cytosol] + P-methyltoluene [extracellular space]. P xylene  transport out via proton antiport  cytosolexternal, encoded by (HKFHAEKI_02851 and HKFHAEKI_02852 and HKFHAEKI_02853) or (HKFHAEKI_03987 and HKFHAEKI_03988 and HKFHAEKI_03989).
- H+ [periplasm] + P-methyltoluene [periplasm] => H+ [cytosol] + P-methyltoluene [extracellular space]. P xylene transport out via proton antiport  periplasmexternal, encoded by (HKFHAEKI_02851 and HKFHAEKI_02852 and HKFHAEKI_02853) or (HKFHAEKI_03987 and HKFHAEKI_03988 and HKFHAEKI_03989).
- H+ [periplasm] + Toluene [cytosol] => H+ [cytosol] + Toluene [extracellular space]. Toluene  transport out via proton antiport  cytosolexternal, encoded by (HKFHAEKI_02851 and HKFHAEKI_02852 and HKFHAEKI_02853) or (HKFHAEKI_03987 and HKFHAEKI_03988 and HKFHAEKI_03989).
- H+ [periplasm] + Toluene [cytosol] => H+ [cytosol] + Toluene [periplasm]. Toluene  transport out via proton antiport  cytosolperiplasm, encoded by HKFHAEKI_02282.
- H+ [periplasm] + Toluene [periplasm] => H+ [cytosol] + Toluene [extracellular space]. Toluene transport out via proton antiport  periplasmexternal, encoded by (HKFHAEKI_02851 and HKFHAEKI_02852 and HKFHAEKI_02853) or (HKFHAEKI_03987 and HKFHAEKI_03988 and HKFHAEKI_03989).
- H+ [periplasm] + Tetracycline [cytosol] => H+ [cytosol] + Tetracycline [extracellular space]. Tetracycline transport via TtgABC  system, encoded by (HKFHAEKI_02851 and HKFHAEKI_02852 and HKFHAEKI_02853) or (HKFHAEKI_03987 and HKFHAEKI_03988 and HKFHAEKI_03989).
- H+ [periplasm] + Tetracycline [cytosol] => H+ [cytosol] + Tetracycline [periplasm]. Tetracycline Efflux  MSF, encoded by HKFHAEKI_02282.

Subsystem: Transport, solvent extrusion